Path2Models BMID000000141779: Pentose phosphate pathway
Organism: Streptococcus pyogenes serotype M28 (strain MGAS6180)
25 reactions and 34 genes.
The model assigns no subsystems; reactions are grouped by the KEGG pathway of their KEGG reaction, so a group may be only a fragment of its pathway. Arrows are two-way because the pipeline did not curate directions.

1. D-fructose-1,6-bisphosphate D-glyceraldehyde-3-phosphate-lyase (glycerone-phosphate-forming), EC 4.1.2.13
   D-fructofuranose 1,6-bisphosphate(4-) <=> D-glyceraldehyde 3-phosphate + glycerone phosphate  (intracellular)
   Genes: M28_Spy1597 or MetaCyc_GHAD_1663_MONOMER

2. D-glyceraldehyde 3-phosphate:NADP+ oxidoreductase, EC 1.2.1.9
   H2O + NADP(+) + D-glyceraldehyde 3-phosphate <=> 2 H(+) + 3-phospho-D-glycerate + NADPH  (intracellular)
   Genes: M28_Spy1112 or MetaCyc_GHAD_1168_MONOMER

3. 2-dehydro-3-deoxy-D-gluconate-6-phosphate D-glyceraldehyde-3-phosphate-lyase, EC 4.1.2.-, 4.1.2.14
   pyruvate + D-glyceraldehyde 3-phosphate <=> 2-dehydro-3-deoxy-6-phosphonato-D-gluconate(3-)  (intracellular)
   Genes: M28_Spy0506 or MetaCyc_GHAD_559_MONOMER

4. ATP:2-dehydro-3-deoxy-D-gluconate 6-phosphotransferase, EC 2.7.1.45
   H(+) + 2-dehydro-3-deoxy-6-phosphonato-D-gluconate(3-) + ADP <=> ATP + 2-dehydro-3-deoxy-D-gluconate  (intracellular)
   Genes: M28_Spy0505 or MetaCyc_GHAD_558_MONOMER

5. 6-Phospho-D-gluconate hydro-lyase(2-dehydro-3-deoxy-6-phospho-D-gluconate-forming), EC 4.2.1.12
   H2O + 2-dehydro-3-deoxy-6-phosphonato-D-gluconate(3-) <=> 6-phosphonatooxy-D-gluconate  (intracellular)

6. 6-Phospho-D-glucono-1,5-lactone lactonohydrolase, EC 3.1.1.31
   H2O + 6-O-phosphono-D-glucono-1,5-lactone <=> H(+) + 6-phosphonatooxy-D-gluconate  (intracellular)

7. 6-phospho-D-gluconate:NADP+ 2-oxidoreductase (decarboxylating), EC 1.1.1.-, 1.1.1.44
   CO(2) + D-ribulose 5-phosphate(2-) + NADPH <=> 6-phosphonatooxy-D-gluconate + NADP(+)  (intracellular)

8. ATP:D-Gluconate 6-phosphotransferase, EC 2.7.1.12
   H(+) + 6-phosphonatooxy-D-gluconate + ADP <=> ATP + D-gluconate  (intracellular)
   Genes: MetaCyc_GHAD_1489_MONOMER

9. D-Glucono-1,5-lactone lactonohydrolase, EC 3.1.1.17
   H2O + D-glucono-1,5-lactone <=> H(+) + D-gluconate  (intracellular)

10. D-glucose-6-phosphate:NADP+ 1-oxidoreductase, EC 1.1.1.49
   H(+) + 6-O-phosphono-D-glucono-1,5-lactone + NADPH <=> NADP(+) + beta-D-glucose 6-phosphate(2-)  (intracellular)

11. alpha-D-Glucose 6-phosphate ketol-isomerase, EC 5.1.3.15, 5.3.1.9
   alpha-D-glucose 6-phosphate(2-) <=> beta-D-glucose 6-phosphate(2-)  (intracellular)
   Genes: M28_Spy0183

12. 2-deoxy-D-ribose-5-phosphate acetaldehyde-lyase (D-glyceraldehyde-3-phosphate-forming), EC 4.1.2.4
   D-glyceraldehyde 3-phosphate + acetaldehyde <=> 2-deoxy-D-ribofuranose 5-phosphate(2-)  (intracellular)
   Genes: M28_Spy1578 or MetaCyc_GHAD_1644_MONOMER

13. 2-deoxy-D-ribose 1-phosphate 1,5-phosphomutase, EC 5.4.2.7
   2-deoxy-alpha-D-ribose 1-phosphate(2-) <=> 2-deoxy-D-ribofuranose 5-phosphate(2-)  (intracellular)
   Genes: M28_Spy0676 or MetaCyc_GHAD_729_MONOMER

14. Sedoheptulose-7-phosphate:D-glyceraldehyde-3-phosphate glycolaldehyde transferase, EC 2.2.1.1
   sedoheptulose 7-phosphate(2-) + D-glyceraldehyde 3-phosphate <=> D-xylulose 5-phosphate(2-) + D-ribose 5-phosphate  (intracellular)
   Genes: M28_Spy1418 or MetaCyc_GHAD_1483_MONOMER

15. ATP:D-ribose-5-phosphate diphosphotransferase, EC 2.7.6.1
   H(+) + AMP + 5-phosphoribosyl diphosphate <=> ATP + D-ribose 5-phosphate  (intracellular)
   Genes: M28_Spy0018 or M28_Spy0821 or MetaCyc_GHAD_50_MONOMER or MetaCyc_GHAD_877_MONOMER

16. D-Ribose 1,5-phosphomutase, EC 5.4.2.2, 5.4.2.7
   alpha-D-ribose 1-phosphate(2-) <=> D-ribose 5-phosphate  (intracellular)
   Genes: M28_Spy0676 or M28_Spy0910 or MetaCyc_GHAD_729_MONOMER

17. D-ribose-5-phosphate aldose-ketose-isomerase, EC 5.3.1.20, 5.3.1.6
   D-ribulose 5-phosphate(2-) <=> D-ribose 5-phosphate  (intracellular)
   Genes: M28_Spy0675 or MetaCyc_GHAD_728_MONOMER

18. D-Ribulose-5-phosphate 3-epimerase, EC 5.1.3.1
   D-xylulose 5-phosphate(2-) <=> D-ribulose 5-phosphate(2-)  (intracellular)
   Genes: M28_Spy0218 or MetaCyc_GHAD_265_MONOMER

19. D-Fructose 6-phosphate:D-glyceraldehyde-3-phosphate glycolaldehyde transferase, EC 2.2.1.1
   D-xylulose 5-phosphate(2-) + D-erythrose 4-phosphate(2-) <=> D-glyceraldehyde 3-phosphate + beta-D-fructofuranose 6-phosphate(2-)  (intracellular)
   Genes: M28_Spy1418 or MetaCyc_GHAD_1483_MONOMER

20. sedoheptulose-7-phosphate:D-glyceraldehyde-3-phosphate glyceronetransferase, EC 2.2.1.2
   D-erythrose 4-phosphate(2-) + beta-D-fructofuranose 6-phosphate(2-) <=> sedoheptulose 7-phosphate(2-) + D-glyceraldehyde 3-phosphate  (intracellular)
   Genes: M28_Spy1419 or M28_Spy1649 or MetaCyc_GHAD_1484_MONOMER or MetaCyc_GHAD_1722_MONOMER or MetaCyc_GHAD_1803_MONOMER

21. D-Xylulose 5-phosphate D-glyceraldehyde-3-phosphate-lyase (adding phosphate; acetyl-phosphate-forming), EC 4.1.2.22, 4.1.2.9
   H2O + acetyl phosphate(2-) + D-glyceraldehyde 3-phosphate <=> D-xylulose 5-phosphate(2-) + phosphate  (intracellular)

22. ATP:D-fructose-6-phosphate 1-phosphotransferase, EC 2.7.1.11
   H(+) + D-fructofuranose 1,6-bisphosphate(4-) + ADP <=> ATP + beta-D-fructofuranose 6-phosphate(2-)  (intracellular)
   Genes: M28_Spy0961 or MetaCyc_GHAD_1017_MONOMER

23. alpha-D-Glucose 6-phosphate ketol-isomerase, EC 5.3.1.9
   beta-D-fructofuranose 6-phosphate(2-) <=> alpha-D-glucose 6-phosphate(2-)  (intracellular)
   Genes: M28_Spy0183 or MetaCyc_GHAD_230_MONOMER

24. D-Fructose-1,6-bisphosphate 1-phosphohydrolase, EC 3.1.3.11
   H2O + D-fructofuranose 1,6-bisphosphate(4-) <=> beta-D-fructofuranose 6-phosphate(2-) + phosphate  (intracellular)
   Genes: M28_Spy0961 or MetaCyc_GHAD_1570_MONOMER

25. ADP:D-fructose-6-phosphate 1-phosphotransferase, EC 2.7.1.146
   H(+) + AMP + D-fructofuranose 1,6-bisphosphate(4-) <=> ADP + beta-D-fructofuranose 6-phosphate(2-)  (intracellular)
   Genes: M28_Spy0961

Genes: M28_Spy1597, MetaCyc_GHAD_1663_MONOMER, M28_Spy0961, MetaCyc_GHAD_1017_MONOMER, M28_Spy0183, MetaCyc_GHAD_230_MONOMER, M28_Spy1112, MetaCyc_GHAD_1168_MONOMER, M28_Spy0506, MetaCyc_GHAD_559_MONOMER, M28_Spy0676, MetaCyc_GHAD_729_MONOMER, M28_Spy1578, MetaCyc_GHAD_1644_MONOMER, M28_Spy0018, M28_Spy0821, MetaCyc_GHAD_50_MONOMER, MetaCyc_GHAD_877_MONOMER, M28_Spy0910, M28_Spy1418, MetaCyc_GHAD_1483_MONOMER, M28_Spy0675, MetaCyc_GHAD_728_MONOMER, M28_Spy0218, MetaCyc_GHAD_265_MONOMER, M28_Spy0505, MetaCyc_GHAD_558_MONOMER, M28_Spy1419, M28_Spy1649, MetaCyc_GHAD_1484_MONOMER, MetaCyc_GHAD_1722_MONOMER, MetaCyc_GHAD_1803_MONOMER, MetaCyc_GHAD_1570_MONOMER, MetaCyc_GHAD_1489_MONOMER